525897.5 (emmamglass/ProbioticsAndWomensHealth): Histidine metabolism
Organism: Desulfomicrobium baculatum DSM 4028
11 reactions and 11 genes.
The model file names no subsystems; reactions are grouped by the subsystem or pathway that their identifiers have in BiGG, VMH, KEGG or MetaCyc, so a group may be only a fragment of its pathway.
Identifiers like dba:Dbac_3087 are KEGG genes, often of other species, which seem to stand in for this genome's matching genes.

1. Phosphoribosyladenosine Triphosphate:Pyrophosphate Phosphoribosyltransferase (rxn19213_c), EC 2.4.2.17
   ATP + PRPP → Phosphoribosyl-ATP + PPi + H+  (cytosol)
   Genes: dba:Dbac_3087

2. Phosphoribosyl-Atp Pyrophosphatase (rxn19898_c), EC 3.6.1.31
   H2O + Phosphoribosyl-ATP → Phosphoribosyl-AMP + PPi + 2 H+  (cytosol)
   Genes: vff:VITFI_CDS0187

3. 1-(5-phospho-D-ribosyl)-AMP 1,6-hydrolase (rxn30697_c), EC 3.5.4.19
   H2O + Phosphoribosyl-AMP ⇌ phosphoribosylformiminoaicar-phosphate  (cytosol)
   Genes: vff:VITFI_CDS0187 or dba:Dbac_3088

4. 1-(5-Phosphoribosyl)-5-[(5-Phosphoribosylamino)Methylideneamino]Imidazole-4-Carboxamide Ketol-Isomerase (rxn20608_c), EC 5.3.1.16
   phosphoribosylformiminoaicar-phosphate ⇌ phosphoribulosylformimino-AICAR-phosphate  (cytosol)
   Genes: dba:Dbac_2491

5. GLUTAMIDOTRANS-RXN (rxn19830_c), EC 2.4.2.-, 4.1.3.-, 4.3.2.10
   L-Glutamine + phosphoribulosylformimino-AICAR-phosphate → L-Glutamate + D-erythro-imidazol-glycerol-phosphate + AICAR + H+  (cytosol)
   Genes: dba:Dbac_3481 or dba:Dbac_3480

6. 5-Amino-2-oxopentanoate:2-oxoglutarate aminotransferase (rxn38148_c), EC 2.6.1.9
   L-Glutamate + imidazole acetol-phosphate ⇌ 2-Oxoglutarate + L-histidinol-phosphate  (cytosol)
   Genes: dba:Dbac_0507

7. HISTIDPHOS-RXN (rxn30698_c), EC 3.1.3.15
   L-histidinol-phosphate + H2O → Phosphate + L-Histidinol  (cytosol)
   Genes: dba:Dbac_3423

8. Histidinol dehydrogenase (rxn19896_c), EC 1.1.1.23
   L-Histidinol + NAD ⇌ NADH + H+ + L-Histidinal  (cytosol)
   Genes: dba:Dbac_0309

9. Histidinal dehydrogenase (rxn19892_c), EC 1.1.1.23
   L-Histidinal + H2O + NAD ⇌ L-Histidine + NADH + 2 H+  (cytosol)
   Genes: dba:Dbac_0309

10. D-erythro-1-(Imidazol-4-yl)glycerol 3-phosphate hydro-lyase (rxn30708_c), EC 4.2.1.19
   D-erythro-imidazol-glycerol-phosphate → imidazole acetol-phosphate + H2O  (cytosol)
   Genes: dba:Dbac_2493

11. Imidazole acetaldehyde:NAD+ oxidoreductase (rxn32516_c), EC 1.2.1.3
   Imidazole acetaldehyde + H2O + NAD ⇌ 4-Imidazoleacetate + NADH + 2 H+  (cytosol)
   Genes: sld:T261_0279

Genes: dba:Dbac_3481, dba:Dbac_3480, dba:Dbac_0309, dba:Dbac_3087, dba:Dbac_3423, dba:Dbac_2493, vff:VITFI_CDS0187, dba:Dbac_3088, dba:Dbac_2491, dba:Dbac_0507, sld:T261_0279